A KEGG organism pathway
Organism: Mycobacterium tuberculosis variant bovis BCG Korea 1168P (Prokaryotes > Bacteria > Actinomycetota > Mycobacterium)
Genes are placed on KEGG's reference pathway by orthology. The organism may not use every step.
Only part of this genome's gene assignments is listed here.

[Genes]
  K60_031250: NAD-dependent DNA ligase LigA [K01972; EC 6.5.1.2]
  K60_017120: DNA polymerase I [K02335; EC 2.7.7.7]
  K60_010170: ATP-dependent helicase PcrA [K03657; EC 5.6.2.4]
  K60_033230: ATP-dependent DNA helicase II uvrD2 [K03657; EC 5.6.2.4]
  K60_033270: ATP-dependent DNA helicase [K03657; EC 5.6.2.4]
  K60_010920: transcription-repair coupling factor Mfd (TRCF) [K03723; EC 5.6.2.4]
  K60_009190: DNA helicase [K10843; EC 5.6.2.4]

The pathway described above: Nucleotide excision repair - Mycobacterium tuberculosis variant bovis BCG Korea 1168P
KEGG pathway mbk03420
Class: Genetic Information Processing > Replication and repair
